Pantothenate and CoA biosynthesis in Streptococcus pneumoniae gamPNI0373
Subsystem of Path2Models BMID000000142293, a genome-scale metabolic model of Streptococcus pneumoniae gamPNI0373. It holds 14 reactions and 12 genes.
The model assigns no subsystems; reactions are grouped by the KEGG pathway of their KEGG reaction, so a group may be only a fragment of its pathway. Arrows are two-way because the pipeline did not curate directions.

reaction | equation | compartment | EC | gene rule | PMID
pyruvate:pyruvate acetaldehydetransferase (decarboxylating) | H(+) + 2 pyruvate <=> CO(2) + 2-acetyllactate | intracellular | 2.2.1.6, 4.1.3.18 | HMPREF1038_00486 or HMPREF1038_00487 | -
2,3-Dihydroxy-3-methylbutanoate:NADP+ oxidoreductase (isomerizing) | H(+) + 2-acetyllactate + NADPH <=> NADP(+) + 2,3-dihydroxy-3-methylbutanoate | intracellular | 1.1.1.86 | HMPREF1038_00488 | -
2,3-Dihydroxy-3-methylbutanoate hydro-lyase | 2,3-dihydroxy-3-methylbutanoate <=> H2O + 3-methyl-2-oxobutanoate | intracellular | 4.2.1.9 | HMPREF1038_02142 | -
L-Valine:2-oxoglutarate aminotransferase | 3-methyl-2-oxobutanoate + L-glutamate <=> L-valine zwitterion + 2-oxoglutarate | intracellular | 2.6.1.42, 2.6.1.6 | HMPREF1038_00867 or HMPREF1038_01979 | -
N-[(R)-4'-Phosphopantothenoyl]-L-cysteine carboxy-lyase | H(+) + N-[(R)-4-phosphonatopantothenoyl]-L-cysteinate <=> CO(2) + D-pantetheine 4'-phosphate | intracellular | 4.1.1.36 | HMPREF1038_01235 | -
ATP:pantothenate 4'-phosphotransferase | H(+) + D-pantetheine 4'-phosphate + ADP <=> pantetheine + ATP | intracellular | 2.7.1.33, 2.7.1.34 | HMPREF1038_00848 | -
ATP:pantetheine-4'-phosphate adenylyltransferase | H(+) + ATP + D-pantetheine 4'-phosphate <=> diphosphate(3-) + 3'-dephospho-CoA(2-) | intracellular | 2.7.7.3 | HMPREF1038_01950 | -
ATP:dephospho-CoA 3'-phosphotransferase | H(+) + CoA + ADP <=> ATP + 3'-dephospho-CoA(2-) | intracellular | 2.7.1.24 | HMPREF1038_00991 | -
Dephospho-CoA nucleotidohydrolase | H2O + 3'-dephospho-CoA(2-) <=> 2 H(+) + AMP + D-pantetheine 4'-phosphate | intracellular | 3.6.1.9 | HMPREF1038_01950 | -
(R)-4'-Phosphopantothenate:L-cysteine ligase | H(+) + diphosphate(3-) + AMP + N-[(R)-4-phosphonatopantothenoyl]-L-cysteinate <=> ATP + (R)-4'-phosphopantothenate + L-cysteine zwitterion | intracellular | 6.3.2.5 | HMPREF1038_01234 | -
(R)-4'-Phosphopantothenate:L-cysteine ligase | (R)-4'-phosphopantothenate + L-cysteine zwitterion + CTP(3-) <=> H(+) + diphosphate(3-) + CMP + N-[(R)-4-phosphonatopantothenoyl]-L-cysteinate | intracellular | 6.3.2.5 | HMPREF1038_01234 | -
ATP:pantothenate 4'-phosphotransferase | H(+) + N-[(R)-4-phosphonatopantothenoyl]-L-cysteinate + ADP <=> ATP + N-[(R)-pantothenoyl]-L-cysteinate | intracellular | 2.7.1.33 | HMPREF1038_00848 | -
ATP:pantothenate 4'-phosphotransferase | H(+) + (R)-4'-phosphopantothenate + ADP <=> ATP + (R)-pantothenate | intracellular | 2.7.1.33 | HMPREF1038_00848 | -
CoA:apo-[acyl-carrier-protein] pantetheinephosphotransferase | CoA + apo-[acyl-carrier protein] <=> adenosine 3',5'-bisphosphate + holo-[acyl-carrier protein] | intracellular | 2.7.8.-, 2.7.8.7 | HMPREF1038_01679 | -